Glycerophospholipid metabolism in an organism or community that the file does not name (part 1 of 2)
Subsystem of NT5046 (franciscozorrilla/melanie_screen_GEMs), a genome-scale metabolic model of an organism or community that the file does not name. It holds 205 reactions and 17 genes.
The model file names no subsystems; reactions are grouped by the subsystem or pathway that their identifiers have in BiGG, VMH, KEGG or MetaCyc, so a group may be only a fragment of its pathway.

reaction | equation | compartment | EC | gene rule | PMID
Acyl-(acyl carrier protein):phosphate acyltransferase (C12:0) | Dodecanoyl-ACP (n-C12:0ACP) + H+ + Phosphate => Acyl carrier protein + Dodecanoly-phosphate (n-C12:0) | cytosol | - | - | -
Acyl-phosphate:glycerol-3-phosphate acyltransferase (C12:0) | Dodecanoly-phosphate (n-C12:0) + Glycerol 3-phosphate => 1-dodecanoyl-sn-glycerol 3-phosphate + H+ + Phosphate | cytosol | - | NZ_CP027002_1_1186 | -
1-tetradecanoyl-sn-glycerol 3-phosphate O-acyltransferase (n-C12:0) | 1-dodecanoyl-sn-glycerol 3-phosphate + Dodecanoyl-ACP (n-C12:0ACP) => Acyl carrier protein + 1,2-didodecanoyl-sn-glycerol 3-phosphate | cytosol | 2.3.1.51 | NZ_CP027002_1_1985 | -
CDP-diacylglycerol synthetase (n-C12:0) | CTP + H+ + 1,2-didodecanoyl-sn-glycerol 3-phosphate => CDP-1,2-didodecanoylglycerol + Diphosphate | cytosol | 2.7.7.41 | NZ_CP027002_1_3361 or NZ_CP027002_1_875 | -
Phosphatidylglycerol synthase (n-C12:0) | CDP-1,2-didodecanoylglycerol + Glycerol 3-phosphate => CMP + H+ + Phosphatidylglycerophosphate (didodecanoyl, n-C12:0) | cytosol | 2.7.8.5 | NZ_CP027002_1_433 or NZ_CP027002_1_616 | -
Phosphatidylglycerol phosphate phosphatase (n-C14:0) | H2O + Phosphatidylglycerophosphate (didodecanoyl, n-C12:0) => Phosphatidylglycerol (didodecanoyl, n-C12:0) + Phosphate | cytosol | 3.1.3.27 | - | -
Phosphatidylserine syntase (n-C12:0) | CDP-1,2-didodecanoylglycerol + L-Serine => CMP + H+ + Phosphatidylserine (didodecanoyl, n-C12:0) | cytosol | 2.7.8.8 | - | -
Phosphatidylserine decarboxylase (n-C12:0) | H+ + Phosphatidylserine (didodecanoyl, n-C12:0) => CO2 + Phosphatidylethanolamine (didodecanoyl, n-C12:0) | cytosol | 4.1.1.65 | NZ_CP027002_1_858 | -
Phosphatidate phosphatase (n-C12:0) | H2O + 1,2-didodecanoyl-sn-glycerol 3-phosphate => 1,2-Diacyl-sn-glycerol (didodecanoyl, n-C12:0) + Phosphate | cytosol | - | - | -
Diacylglycerol kinase (n-C12:0) | 1,2-Diacyl-sn-glycerol (didodecanoyl, n-C12:0) + ATP => ADP + H+ + 1,2-didodecanoyl-sn-glycerol 3-phosphate | cytosol | - | NZ_CP027002_1_1612 | -
Acylphosphatase (C12:0) | Dodecanoly-phosphate (n-C12:0) + H2O => Dodecanoate (n-C12:0) + 2 H+ + Phosphate | cytosol | - | NZ_CP027002_1_2483 | -
2-acyl-glycerophospho-ethanolamine acyltransferase (n-C12:0) | 2-Acyl-sn-glycero-3-phosphoethanolamine (n-C12:0) + ATP + Dodecanoate (n-C12:0) => AMP + Phosphatidylethanolamine (didodecanoyl, n-C12:0) + Diphosphate | cytosol | - | - | -
2-acyl-glycerophospho-glycerol acyltransferase (n-C12:0) | 2-Acyl-sn-glycero-3-phosphoglycerol (n-C12:0) + ATP + Dodecanoate (n-C12:0) => AMP + Phosphatidylglycerol (didodecanoyl, n-C12:0) + Diphosphate | cytosol | - | - | -
Acyl-(acyl carrier protein):phosphate acyltransferase (C14:0) | H+ + Myristoyl-ACP (n-C14:0ACP) + Phosphate => Acyl carrier protein + Tetradecanoyl-phosphate (n-C14:0) | cytosol | - | - | -
Acyl-phosphate:glycerol-3-phosphate acyltransferase (C14:0) | Glycerol 3-phosphate + Tetradecanoyl-phosphate (n-C14:0) => 1-tetradecanoyl-sn-glycerol 3-phosphate + H+ + Phosphate | cytosol | - | NZ_CP027002_1_1186 | -
1-tetradecanoyl-sn-glycerol 3-phosphate O-acyltransferase (n-C14:0) | 1-tetradecanoyl-sn-glycerol 3-phosphate + Myristoyl-ACP (n-C14:0ACP) => Acyl carrier protein + 1,2-ditetradecanoyl-sn-glycerol 3-phosphate | cytosol | 2.3.1.51 | NZ_CP027002_1_1985 | -
CDP-diacylglycerol synthetase (n-C14:0) | CTP + H+ + 1,2-ditetradecanoyl-sn-glycerol 3-phosphate => CDP-1,2-ditetradecanoylglycerol + Diphosphate | cytosol | 2.7.7.41 | NZ_CP027002_1_3361 or NZ_CP027002_1_875 | -
Phosphatidylglycerol synthase (n-C14:0) | CDP-1,2-ditetradecanoylglycerol + Glycerol 3-phosphate => CMP + H+ + Phosphatidylglycerophosphate (ditetradecanoyl, n-C14:0) | cytosol | - | NZ_CP027002_1_433 or NZ_CP027002_1_616 | -
Phosphatidylglycerol phosphate phosphatase (n-C14:0) | H2O + Phosphatidylglycerophosphate (ditetradecanoyl, n-C14:0) => Phosphatidylglycerol (ditetradecanoyl, n-C14:0) + Phosphate | cytosol | - | - | -
Phosphatidylserine syntase (n-C14:0) | CDP-1,2-ditetradecanoylglycerol + L-Serine => CMP + H+ + Phosphatidylserine (ditetradecanoyl, n-C14:0) | cytosol | - | - | -
Phosphatidylserine decarboxylase (n-C14:0) | H+ + Phosphatidylserine (ditetradecanoyl, n-C14:0) => CO2 + Phosphatidylethanolamine (ditetradecanoyl, n-C14:0) | cytosol | - | NZ_CP027002_1_858 | -
Phosphatidate phosphatase (n-C14:0) | H2O + 1,2-ditetradecanoyl-sn-glycerol 3-phosphate => 1,2-Diacyl-sn-glycerol (ditetradecanoyl, n-C14:0) + Phosphate | cytosol | - | - | -
Diacylglycerol kinase (n-C14:0) | 1,2-Diacyl-sn-glycerol (ditetradecanoyl, n-C14:0) + ATP => ADP + H+ + 1,2-ditetradecanoyl-sn-glycerol 3-phosphate | cytosol | - | NZ_CP027002_1_1612 | -
Acylphosphatase (C14:0) | H2O + Tetradecanoyl-phosphate (n-C14:0) => 2 H+ + Phosphate + Tetradecanoate (n-C14:0) | cytosol | - | NZ_CP027002_1_2483 | -
2-acyl-glycerophospho-ethanolamine acyltransferase (n-C14:0) | 2-Acyl-sn-glycero-3-phosphoethanolamine (n-C14:0) + ATP + Tetradecanoate (n-C14:0) => AMP + Phosphatidylethanolamine (ditetradecanoyl, n-C14:0) + Diphosphate | cytosol | - | - | -
2-acyl-glycerophospho-glycerol acyltransferase (n-C14:0) | 2-Acyl-sn-glycero-3-phosphoglycerol (n-C14:0) + ATP + Tetradecanoate (n-C14:0) => AMP + Phosphatidylglycerol (ditetradecanoyl, n-C14:0) + Diphosphate | cytosol | - | - | -
Acyl-(acyl carrier protein):phosphate acyltransferase (C14:1) | H+ + Phosphate + Cis-tetradec-7-enoyl-[acyl-carrier protein] (n-C14:1) => Acyl carrier protein + Tetradecanoyl-phosphate (n-C14:1) | cytosol | - | - | -
Acyl-phosphate:glycerol-3-phosphate acyltransferase (C14:1) | Glycerol 3-phosphate + Tetradecanoyl-phosphate (n-C14:1) => 1-tetradec-7-enoyl-sn-glycerol 3-phosphate + H+ + Phosphate | cytosol | - | NZ_CP027002_1_1186 | -
1-tetradec-7-enoyl-sn-glycerol 3-phosphate O-acyltransferase (n-C14:1) | 1-tetradec-7-enoyl-sn-glycerol 3-phosphate + Cis-tetradec-7-enoyl-[acyl-carrier protein] (n-C14:1) => Acyl carrier protein + 1,2-ditetradec-7-enoyl-sn-glycerol 3-phosphate | cytosol | 2.3.1.51 | - | -
CDP-diacylglycerol synthetase (n-C14:1) | CTP + H+ + 1,2-ditetradec-7-enoyl-sn-glycerol 3-phosphate => CDP-1,2-ditetradec-7-enoylglycerol + Diphosphate | cytosol | 2.7.7.41 | NZ_CP027002_1_3361 | -
CDP-Diacylglycerol pyrophostatase (n-C14:1) | CDP-1,2-ditetradec-7-enoylglycerol + H2O => CMP + 2 H+ + 1,2-ditetradec-7-enoyl-sn-glycerol 3-phosphate | cytosol | 3.6.1.26 | - | -
Phosphatidate phosphatase (n-C14:1) | H2O + 1,2-ditetradec-7-enoyl-sn-glycerol 3-phosphate => 1,2-Diacyl-sn-glycerol (ditetradec-7-enoyl, n-C14:1) + Phosphate | cytosol | - | - | -
Diacylglycerol kinase (n-C14:1) | 1,2-Diacyl-sn-glycerol (ditetradec-7-enoyl, n-C14:1) + ATP => ADP + H+ + 1,2-ditetradec-7-enoyl-sn-glycerol 3-phosphate | cytosol | - | NZ_CP027002_1_1612 | -
Phosphatidylglycerol synthase (n-C14:1) | CDP-1,2-ditetradec-7-enoylglycerol + Glycerol 3-phosphate => CMP + H+ + Phosphatidylglycerophosphate (ditetradec-7-enoyl, n-C14:1) | cytosol | - | NZ_CP027002_1_616 | -
Phosphatidylglycerol phosphate phosphatase (n-C14:1) | H2O + Phosphatidylglycerophosphate (ditetradec-7-enoyl, n-C14:1) => Phosphatidylglycerol (ditetradec-7-enoyl, n-C14:1) + Phosphate | cytosol | - | - | -
Phosphatidylserine syntase (n-C14:1) | CDP-1,2-ditetradec-7-enoylglycerol + L-Serine => CMP + H+ + Phosphatidylserine (ditetradec-7-enoyl, n-C14:1) | cytosol | - | - | -
Phosphatidylserine decarboxylase (n-C14:1) | H+ + Phosphatidylserine (ditetradec-7-enoyl, n-C14:1) => CO2 + Phosphatidylethanolamine (ditetradec-7-enoyl, n-C14:1) | cytosol | - | - | -
Acylphosphatase (C14:1) | H2O + Tetradecanoyl-phosphate (n-C14:1) => 2 H+ + Phosphate + Tetradecenoate (n-C14:1) | cytosol | - | NZ_CP027002_1_2483 | -
2-acyl-glycerophospho-ethanolamine acyltransferase (n-C14:1) | 2-Acyl-sn-glycero-3-phosphoethanolamine (n-C14:1) + ATP + Tetradecenoate (n-C14:1) => AMP + Phosphatidylethanolamine (ditetradec-7-enoyl, n-C14:1) + Diphosphate | cytosol | - | - | -
2-acyl-glycerophospho-glycerol acyltransferase (n-C14:1) | 2-Acyl-sn-glycero-3-phosphoglycerol (n-C14:1) + ATP + Tetradecenoate (n-C14:1) => AMP + Phosphatidylglycerol (ditetradec-7-enoyl, n-C14:1) + Diphosphate | cytosol | - | - | -
Acyl-(acyl carrier protein):phosphate acyltransferase (C16:0) | H+ + Palmitoyl-ACP (n-C16:0ACP) + Phosphate => Acyl carrier protein + Hexadecanoyl-phosphate (n-C16:0) | cytosol | - | - | -
Acyl-phosphate:glycerol-3-phosphate acyltransferase (C16:0) | Glycerol 3-phosphate + Hexadecanoyl-phosphate (n-C16:0) => 1-hexadecanoyl-sn-glycerol 3-phosphate + H+ + Phosphate | cytosol | - | NZ_CP027002_1_1186 | -
1-hexadecanoyl-sn-glycerol 3-phosphate O-acyltransferase (n-C16:0) | 1-hexadecanoyl-sn-glycerol 3-phosphate + Palmitoyl-ACP (n-C16:0ACP) => Acyl carrier protein + 1,2-dihexadecanoyl-sn-glycerol 3-phosphate | cytosol | 2.3.1.51 | NZ_CP027002_1_1985 | -
CDP-diacylglycerol synthetase (n-C16:0) | CTP + H+ + 1,2-dihexadecanoyl-sn-glycerol 3-phosphate => CDP-1,2-dihexadecanoylglycerol + Diphosphate | cytosol | 2.7.7.41 | NZ_CP027002_1_3361 or NZ_CP027002_1_875 | -
Phosphatidylglycerol synthase (n-C16:0) | CDP-1,2-dihexadecanoylglycerol + Glycerol 3-phosphate => CMP + H+ + Phosphatidylglycerophosphate (dihexadecanoyl, n-C16:0) | cytosol | 2.7.8.5 | NZ_CP027002_1_433 or NZ_CP027002_1_616 | -
Phosphatidylglycerol phosphate phosphatase (n-C16:0) | H2O + Phosphatidylglycerophosphate (dihexadecanoyl, n-C16:0) => Phosphatidylglycerol (dihexadecanoyl, n-C16:0) + Phosphate | cytosol | 3.1.3.27 | - | -
Phosphatidylserine syntase (n-C16:0) | CDP-1,2-dihexadecanoylglycerol + L-Serine => CMP + H+ + Phosphatidylserine (dihexadecanoyl, n-C16:0) | cytosol | 2.7.8.8 | - | -
Phosphatidylserine decarboxylase (n-C16:0) | H+ + Phosphatidylserine (dihexadecanoyl, n-C16:0) => CO2 + Phosphatidylethanolamine (dihexadecanoyl, n-C16:0) | cytosol | 4.1.1.65 | NZ_CP027002_1_858 | -
Acylphosphatase (C16:0) | H2O + Hexadecanoyl-phosphate (n-C16:0) => 2 H+ + Hexadecanoate (n-C16:0) + Phosphate | cytosol | - | NZ_CP027002_1_2483 | -
2-acyl-glycerophospho-ethanolamine acyltransferase (n-C16:0) | 2-Acyl-sn-glycero-3-phosphoethanolamine (n-C16:0) + ATP + Hexadecanoate (n-C16:0) => AMP + Phosphatidylethanolamine (dihexadecanoyl, n-C16:0) + Diphosphate | cytosol | 2.3.1.40 | - | -
2-acyl-glycerophospho-glycerol acyltransferase (n-C16:0) | 2-Acyl-sn-glycero-3-phosphoglycerol (n-C16:0) + ATP + Hexadecanoate (n-C16:0) => AMP + Phosphatidylglycerol (dihexadecanoyl, n-C16:0) + Diphosphate | cytosol | - | - | -
Acyl-(acyl carrier protein):phosphate acyltransferase (C16:1) | H+ + Cis-hexadec-9-enoyl-[acyl-carrier protein] (n-C16:1) + Phosphate => Acyl carrier protein + Hexadecanoyl-phosphate (n-C16:1) | cytosol | - | - | -
Acyl-phosphate:glycerol-3-phosphate acyltransferase (C16:1) | Glycerol 3-phosphate + Hexadecanoyl-phosphate (n-C16:1) => 1-hexadec-9-enoyl-sn-glycerol 3-phosphate + H+ + Phosphate | cytosol | - | NZ_CP027002_1_1186 | -
1-hexadec-7-enoyl-sn-glycerol 3-phosphate O-acyltransferase (n-C16:1) | 1-hexadec-9-enoyl-sn-glycerol 3-phosphate + Cis-hexadec-9-enoyl-[acyl-carrier protein] (n-C16:1) => Acyl carrier protein + 1,2-dihexadec-9-enoyl-sn-glycerol 3-phosphate | cytosol | 2.3.1.51 | NZ_CP027002_1_1985 | -
CDP-diacylglycerol synthetase (n-C16:1) | CTP + H+ + 1,2-dihexadec-9-enoyl-sn-glycerol 3-phosphate => CDP-1,2-dihexadec-9-enoylglycerol + Diphosphate | cytosol | 2.7.7.41 | NZ_CP027002_1_3361 or NZ_CP027002_1_875 | -
CDP-Diacylglycerol pyrophostatase (n-C16:1) | CDP-1,2-dihexadec-9-enoylglycerol + H2O => CMP + 2 H+ + 1,2-dihexadec-9-enoyl-sn-glycerol 3-phosphate | cytosol | 3.6.1.26 | - | -
Phosphatidate phosphatase (n-C16:1) | H2O + 1,2-dihexadec-9-enoyl-sn-glycerol 3-phosphate => 1,2-Diacyl-sn-glycerol (dihexadec-9-enoyl, n-C16:1) + Phosphate | cytosol | - | - | -
Diacylglycerol kinase (n-C16:1) | 1,2-Diacyl-sn-glycerol (dihexadec-9-enoyl, n-C16:1) + ATP => ADP + H+ + 1,2-dihexadec-9-enoyl-sn-glycerol 3-phosphate | cytosol | - | NZ_CP027002_1_1612 | -
Phosphatidylglycerol synthase (n-C16:1) | CDP-1,2-dihexadec-9-enoylglycerol + Glycerol 3-phosphate => CMP + H+ + Phosphatidylglycerophosphate (dihexadec-9-enoyl, n-C16:1) | cytosol | 2.7.8.5 | NZ_CP027002_1_433 or NZ_CP027002_1_616 | -
Phosphatidylglycerol phosphate phosphatase (n-C16:1) | H2O + Phosphatidylglycerophosphate (dihexadec-9-enoyl, n-C16:1) => Phosphatidylglycerol (dihexadec-9-enoyl, n-C16:1) + Phosphate | cytosol | 3.1.3.27 | - | -
Phosphatidylserine syntase (n-C16:1) | CDP-1,2-dihexadec-9-enoylglycerol + L-Serine => CMP + H+ + Phosphatidylserine (dihexadec-9-enoyl, n-C16:1) | cytosol | 2.7.8.8 | - | -
Phosphatidylserine decarboxylase (n-C16:1) | H+ + Phosphatidylserine (dihexadec-9-enoyl, n-C16:1) => CO2 + Phosphatidylethanolamine (dihexadec-9enoyl, n-C16:1) | cytosol | 4.1.1.65 | NZ_CP027002_1_858 | -
Acylphosphatase (C16:1) | H2O + Hexadecanoyl-phosphate (n-C16:1) => 2 H+ + Hexadecenoate (n-C16:1) + Phosphate | cytosol | - | NZ_CP027002_1_2483 | -
2-acyl-glycerophospho-ethanolamine acyltransferase (n-C16:1) | 2-Acyl-sn-glycero-3-phosphoethanolamine (n-C16:1) + ATP + Hexadecenoate (n-C16:1) => AMP + Phosphatidylethanolamine (dihexadec-9enoyl, n-C16:1) + Diphosphate | cytosol | - | - | -
2-acyl-glycerophospho-glycerol acyltransferase (n-C16:1) | 2-Acyl-sn-glycero-3-phosphoglycerol (n-C16:1) + ATP + Hexadecenoate (n-C16:1) => AMP + Phosphatidylglycerol (dihexadec-9-enoyl, n-C16:1) + Diphosphate | cytosol | - | - | -
Acyl-(acyl carrier protein):phosphate acyltransferase (C18:0) | H+ + Octadecanoyl-ACP (n-C18:0ACP) + Phosphate => Acyl carrier protein + Octadecanoyl-phosphate (n-C18:0) | cytosol | - | - | -
Acyl-phosphate:glycerol-3-phosphate acyltransferase (C18:0) | Glycerol 3-phosphate + Octadecanoyl-phosphate (n-C18:0) => 1-octadecanoyl-sn-glycerol 3-phosphate + H+ + Phosphate | cytosol | - | NZ_CP027002_1_1186 | -
1-octadecanoyl-sn-glycerol 3-phosphate O-acyltransferase (n-C18:0) | 1-octadecanoyl-sn-glycerol 3-phosphate + Octadecanoyl-ACP (n-C18:0ACP) => Acyl carrier protein + 1,2-dioctadecanoyl-sn-glycerol 3-phosphate | cytosol | 2.3.1.51 | NZ_CP027002_1_1985 | -
CDP-diacylglycerol synthetase (n-C18:0) | CTP + H+ + 1,2-dioctadecanoyl-sn-glycerol 3-phosphate => CDP-1,2-dioctadecanoylglycerol + Diphosphate | cytosol | 2.7.7.41 | NZ_CP027002_1_3361 or NZ_CP027002_1_875 | -
Phosphatidylglycerol synthase (n-C18:0) | CDP-1,2-dioctadecanoylglycerol + Glycerol 3-phosphate => CMP + H+ + Phosphatidylglycerophosphate (dioctadecanoyl, n-C18:0) | cytosol | 2.7.8.5 | NZ_CP027002_1_433 or NZ_CP027002_1_616 | -
Phosphatidylglycerol phosphate phosphatase (n-C18:0) | H2O + Phosphatidylglycerophosphate (dioctadecanoyl, n-C18:0) => Phosphatidylglycerol (dioctadecanoyl, n-C18:0) + Phosphate | cytosol | 3.1.3.27 | - | -
Phosphatidylserine syntase (n-C18:0) | CDP-1,2-dioctadecanoylglycerol + L-Serine => CMP + H+ + Phosphatidylserine (dioctadecanoyl, n-C18:0) | cytosol | 2.7.8.8 | - | -
Phosphatidylserine decarboxylase (n-C18:0) | H+ + Phosphatidylserine (dioctadecanoyl, n-C18:0) => CO2 + Phosphatidylethanolamine (dioctadecanoyl, n-C18:0) | cytosol | 4.1.1.65 | NZ_CP027002_1_858 | -
Phosphatidate phosphatase (n-C18:0) | H2O + 1,2-dioctadecanoyl-sn-glycerol 3-phosphate => 1,2-Diacyl-sn-glycerol (dioctadecanoyl, n-C18:0) + Phosphate | cytosol | - | - | -
Diacylglycerol kinase (n-C18:0) | 1,2-Diacyl-sn-glycerol (dioctadecanoyl, n-C18:0) + ATP => ADP + H+ + 1,2-dioctadecanoyl-sn-glycerol 3-phosphate | cytosol | - | NZ_CP027002_1_1612 | -
Acylphosphatase (C18:0) | H2O + Octadecanoyl-phosphate (n-C18:0) => 2 H+ + Octadecanoate (n-C18:0) + Phosphate | cytosol | - | NZ_CP027002_1_2483 | -
Acyl-(acyl carrier protein):phosphate acyltransferase (C18:1) | H+ + Cis-octadec-11-enoyl-[acyl-carrier protein] (n-C18:1) + Phosphate => Acyl carrier protein + Octadecanoyl-phosphate (n-C18:1) | cytosol | - | - | -
Acyl-phosphate:glycerol-3-phosphate acyltransferase (C18:1) | Glycerol 3-phosphate + Octadecanoyl-phosphate (n-C18:1) => 1-octadec-11-enoyl-sn-glycerol 3-phosphate + H+ + Phosphate | cytosol | - | NZ_CP027002_1_1186 | -
1-octadec-7-enoyl-sn-glycerol 3-phosphate O-acyltransferase (n-C18:1) | 1-octadec-11-enoyl-sn-glycerol 3-phosphate + Cis-octadec-11-enoyl-[acyl-carrier protein] (n-C18:1) => Acyl carrier protein + 1,2-dioctadec-11-enoyl-sn-glycerol 3-phosphate | cytosol | 2.3.1.51 | NZ_CP027002_1_1985 | -
CDP-diacylglycerol synthetase (n-C18:1) | CTP + H+ + 1,2-dioctadec-11-enoyl-sn-glycerol 3-phosphate => CDP-1,2-dioctadec-11-enoylglycerol + Diphosphate | cytosol | 2.7.7.41 | NZ_CP027002_1_3361 or NZ_CP027002_1_875 | -
Phosphatidylglycerol synthase (n-C18:1) | CDP-1,2-dioctadec-11-enoylglycerol + Glycerol 3-phosphate => CMP + H+ + Phosphatidylglycerophosphate (dioctadec-11-enoyl, n-C18:1) | cytosol | 2.7.8.5 | NZ_CP027002_1_433 or NZ_CP027002_1_616 | -
Phosphatidylglycerol phosphate phosphatase (n-C18:1) | H2O + Phosphatidylglycerophosphate (dioctadec-11-enoyl, n-C18:1) => Phosphatidylglycerol (dioctadec-11-enoyl, n-C18:1) + Phosphate | cytosol | 3.1.3.27 | - | -
Phosphatidylserine syntase (n-C18:1) | CDP-1,2-dioctadec-11-enoylglycerol + L-Serine => CMP + H+ + Phosphatidylserine (dioctadec-11-enoyl, n-C18:1) | cytosol | 2.7.8.8 | - | -
Phosphatidylserine decarboxylase (n-C18:1) | H+ + Phosphatidylserine (dioctadec-11-enoyl, n-C18:1) => CO2 + Phosphatidylethanolamine (dioctadec-11-enoyl, n-C18:1) | cytosol | 4.1.1.65 | NZ_CP027002_1_858 | -
Phosphatidate phosphatase (n-C18:1) | H2O + 1,2-dioctadec-11-enoyl-sn-glycerol 3-phosphate => 1,2-Diacyl-sn-glycerol (dioctadec-11-enoyl, n-C18:1) + Phosphate | cytosol | - | - | -
Diacylglycerol kinase (n-C18:1) | 1,2-Diacyl-sn-glycerol (dioctadec-11-enoyl, n-C18:1) + ATP => ADP + H+ + 1,2-dioctadec-11-enoyl-sn-glycerol 3-phosphate | cytosol | - | NZ_CP027002_1_1612 | -
Acylphosphatase (C18:1) | H2O + Octadecanoyl-phosphate (n-C18:1) => 2 H+ + Octadecenoate (n-C18:1) + Phosphate | cytosol | - | NZ_CP027002_1_2483 | -
2-acyl-glycerophospho-ethanolamine acyltransferase (n-C18:1) | 2-Acyl-sn-glycero-3-phosphoethanolamine (n-C18:1) + ATP + Octadecenoate (n-C18:1) => AMP + Phosphatidylethanolamine (dioctadec-11-enoyl, n-C18:1) + Diphosphate | cytosol | - | - | -
2-acyl-glycerophospho-glycerol acyltransferase (n-C18:1) | 2-Acyl-sn-glycero-3-phosphoglycerol (n-C18:1) + ATP + Octadecenoate (n-C18:1) => AMP + Phosphatidylglycerol (dioctadec-11-enoyl, n-C18:1) + Diphosphate | cytosol | - | - | -
Aldose reductase (acetol) | Acetol + H+ + Nicotinamide adenine dinucleotide - reduced => (R)-Propane-1,2-diol + Nicotinamide adenine dinucleotide | cytosol | - | NZ_CP027002_1_2551 | -
Diacylglycerol kinase (n-C16:0) | 1,2-Diacyl-sn-glycerol (dihexadecanoyl, n-C16:0) + ATP => ADP + H+ + 1,2-dihexadecanoyl-sn-glycerol 3-phosphate | cytosol | 2.7.1.107 | NZ_CP027002_1_1612 | -
Glycerophosphodiester phosphodiesterase (Glycerophosphocholine) | Sn-Glycero-3-phosphocholine + H2O => Choline + Glycerol 3-phosphate + H+ | cytosol | 3.1.4.46 | NZ_CP027002_1_1611 | -
Glycerol-3-phosphate acyltransferase (C12:0) | Dodecanoyl-ACP (n-C12:0ACP) + Glycerol 3-phosphate => 1-dodecanoyl-sn-glycerol 3-phosphate + Acyl carrier protein | cytosol | 2.3.1.15 | NZ_CP027002_1_393 | -
Glycerol-3-phosphate acyltransferase (C14:0) | Glycerol 3-phosphate + Myristoyl-ACP (n-C14:0ACP) => 1-tetradecanoyl-sn-glycerol 3-phosphate + Acyl carrier protein | cytosol | 2.3.1.15 | NZ_CP027002_1_393 | -
Glycerol-3-phosphate acyltransferase (C16:0) | Glycerol 3-phosphate + Palmitoyl-ACP (n-C16:0ACP) => 1-hexadecanoyl-sn-glycerol 3-phosphate + Acyl carrier protein | cytosol | 2.3.1.15 | NZ_CP027002_1_393 or NZ_CP027002_1_412 | -
Glycerol-3-phosphate acyltransferase (C16:1) | Glycerol 3-phosphate + Cis-hexadec-9-enoyl-[acyl-carrier protein] (n-C16:1) => 1-hexadec-9-enoyl-sn-glycerol 3-phosphate + Acyl carrier protein | cytosol | 2.3.1.15 | NZ_CP027002_1_393 or NZ_CP027002_1_412 | -
Glycerol-3-phosphate acyltransferase (C18:0) | Glycerol 3-phosphate + Octadecanoyl-ACP (n-C18:0ACP) => 1-octadecanoyl-sn-glycerol 3-phosphate + Acyl carrier protein | cytosol | 2.3.1.15 | NZ_CP027002_1_393 or NZ_CP027002_1_412 | -
Glycerol-3-phosphate acyltransferase (C18:1) | Glycerol 3-phosphate + Cis-octadec-11-enoyl-[acyl-carrier protein] (n-C18:1) => 1-octadec-11-enoyl-sn-glycerol 3-phosphate + Acyl carrier protein | cytosol | 2.3.1.15 | NZ_CP027002_1_393 or NZ_CP027002_1_412 | -
Glycerol-3-phosphate dehydrogenase (NAD) | Glycerol 3-phosphate + Nicotinamide adenine dinucleotide <=> Dihydroxyacetone phosphate + H+ + Nicotinamide adenine dinucleotide - reduced | cytosol | 1.1.1.94 | NZ_CP027002_1_1210 or NZ_CP027002_1_413 | -
Glycerophosphodiester phosphodiesterase (Glycerophosphocholine) | Sn-Glycero-3-phosphocholine + H2O => Choline + Glycerol 3-phosphate + H+ | periplasm | 3.1.4.46 | - | -
Glycerophosphodiester phosphodiesterase (Glycerophosphoserine) | Glycerophosphoserine + H2O => Glycerol 3-phosphate + H+ + L-Serine | cytosol | 3.1.4.46 | NZ_CP027002_1_1611 | -
Glycerophosphodiester phosphodiesterase (Glycerophosphoserine) | Glycerophosphoserine + H2O => Glycerol 3-phosphate + H+ + L-Serine | periplasm | 3.1.4.46 | - | -
Glycerophosphodiester phosphodiesterase (Glycerophosphoinositol) | Sn-Glycero-3-phospho-1-inositol + H2O => Glycerol 3-phosphate + H+ + Myo-Inositol | cytosol | 3.1.4.44 | NZ_CP027002_1_1611 | -
Lysophospholipase L2 (2-acylglycerophosphotidate, n-C12:0) | 2-dodecanoyl-sn-glycerol 3-phosphate + H2O => Dodecanoate (n-C12:0) + Glycerol 3-phosphate + 2 H+ | cytosol | 3.1.1.5 | - | -